Cardiolipin Biosynthesis CL(13:0/i-14:0/i-14:0/a-17:0) (SMP0197604)

Organism: Homo sapiens
Category: Metabolite Pathway / Metabolic

Description:
Cardiolipin (CL) is an important component of the inner mitochondrial membrane where it constitutes about 20% of the total lipid composition. It is essential for the optimal function of numerous enzymes that are involved in mitochondrial energy metabolism (Wikipedia). Cardiolipin biosynthesis occurs mainly in the mitochondria, but there also exists an alternative synthesis route for CDP-diacylglycerol that takes place in the endoplasmic reticulum. This second route may supplement this pathway. All membrane-localized enzymes are coloured dark green in the image. First, dihydroxyacetone phosphate (or glycerone phosphate) from glycolysis is used by the cytosolic enzyme glycerol-3-phosphate dehydrogenase [NAD(+)] to synthesize sn-glycerol 3-phosphate. Second, the mitochondrial outer membrane enzyme glycerol-3-phosphate acyltransferase esterifies an acyl-group to the sn-1 position of sn-glycerol 3-phosphate to form 1-acyl-sn-glycerol 3-phosphate (lysophosphatidic acid or LPA). Third, the enzyme 1-acyl-sn-glycerol-3-phosphate acyltransferase converts LPA into phosphatidic acid (PA or 1,2-diacyl-sn-glycerol 3-phosphate) by esterifying an acyl-group to the sn-2 position of the glycerol backbone. PA is then transferred to the inner mitochondrial membrane to continue cardiolipin synthesis. Fourth, magnesium-dependent phosphatidate cytidylyltransferase catalyzes the conversion of PA into CDP-diacylglycerol. Fifth, CDP-diacylglycerol--glycerol-3-phosphate 3-phosphatidyltransferase synthesizes phosphatidylglycerophosphate (PGP). Sixth, phosphatidylglycerophosphatase and protein-tyrosine phosphatase dephosphorylates PGP to form phosphatidylglycerol (PG). Last, cardiolipin synthase catalyzes the synthesis of cardiolipin by transferring a phosphatidyl group from a second CDP-diacylglycerol to PG. It requires a divalent metal cation cofactor.

Proteins:
Glycerol-3-phosphate dehydrogenase [NAD(+)], cytoplasmic (GPD1, P21695); 1-Acyl-sn-glycerol-3-phosphate acyltransferase epsilon (AGPAT5, Q9NUQ2); Phosphatidate cytidylyltransferase 2 (CDS2, O95674); CDP-diacylglycerol--glycerol-3-phosphate 3-phosphatidyltransferase, mitochondrial (PGS1, Q32NB8); Phosphatidylglycerophosphatase and protein-tyrosine phosphatase 1 (PTPMT1, Q8WUK0); Cardiolipin synthase (CRLS1, Q9UJA2); Glycerol-3-phosphate acyltransferase

Genes in the diagram:
GPAM

Metabolites:
CDP-DG(i-14:0/a-17:0); Coenzyme A; Cytidine monophosphate; Cytidine triphosphate; Dihydroxyacetone phosphate; Glycerol 3-phosphate; Hydrogen Ion; Isotetradecanoyl-CoA; NAD; NADH; PG(16:0/16:0); Phosphate; Pyrophosphate; Tridecanoyl-CoA; Water

Reactions among these elements:
1. Dihydroxyacetone phosphate + NADH => Glycerol 3-phosphate + NAD; catalysed by Glycerol-3-phosphate dehydrogenase [NAD(+)], cytoplasmic (GPD1)

References:
PMID 16678169, PMID 21173190, PMID 22409430, PMID 18238778, PMID 16460752, PMID 24549054, PMID 7772607, PMID 14702039, PMID 17974005